The Consensus Genome-Scale Metabolic Model of Yeast (hongzhonglu/digital_cell_course): Transport [c, ce]
Organism: Saccharomyces cerevisiae S288C
29 reactions and 2 genes.

1. (1->3)-beta-D-glucan transport
   (1->3)-beta-D-glucan [cell envelope] <-> (1->3)-beta-D-glucan [cytoplasm]

2. choline transport
   choline [cell envelope] <-> choline [cytoplasm]
   Genes: HNM1 [YGL077C] or PNS1 [YOR161C]
   MetaNetX MNXR96693

3. ATP transport, cytoplasm-cell envelope
   ATP [cytoplasm] <-> ATP [cell envelope]
   MetaNetX MNXR96140

4. ADP transport, cytoplasm-cell envelope
   ADP [cytoplasm] <-> ADP [cell envelope]
   MetaNetX MNXR95484

5. H+ transport, cytoplasm-cell envelope
   H+ [cytoplasm] <-> H+ [cell envelope]
   MetaNetX MNXR100765

6. palmitate transport, cell envelope-cytoplasm
   palmitate [cell envelope] <-> palmitate [cytoplasm]
   MetaNetX MNXR99101

7. palmitoleate transport, cell envelope-cytoplasm
   palmitoleate [cell envelope] <-> palmitoleate [cytoplasm]

8. stearate transport, cell envelope-cytoplasm
   stearate [cell envelope] <-> stearate [cytoplasm]
   MetaNetX MNXR99109

9. oleate transport, cell envelope-cytoplasm
   oleate [cell envelope] <-> oleate [cytoplasm]
   MetaNetX MNXR99110

10. icosanoyl-CoA transport, cell envelope-cytoplasm
   icosanoyl-CoA [cell envelope] <-> icosanoyl-CoA [cytoplasm]

11. docosanoyl-CoA transport, cell envelope-cytoplasm
   docosanoyl-CoA [cell envelope] <-> docosanoyl-CoA [cytoplasm]

12. tetracosanoyl-CoA transport, cell envelope-cytoplasm
   tetracosanoyl-CoA [cell envelope] <-> tetracosanoyl-CoA [cytoplasm]
   MetaNetX MNXR137463

13. hexacosanoyl-CoA transport, cell envelope-cytoplasm
   hexacosanoyl-CoA [cell envelope] <-> hexacosanoyl-CoA [cytoplasm]
   MetaNetX MNXR124347

14. 1-phosphatidyl-1D-myo-inositol 4,5-bisphosphate (1-16:0, 2-16:1) transport, cell envelope-cytoplasm
   1-phosphatidyl-1D-myo-inositol 4,5-bisphosphate (1-16:0, 2-16:1) [cell envelope] <-> 1-phosphatidyl-1D-myo-inositol 4,5-bisphosphate (1-16:0, 2-16:1) [cytoplasm]

15. 1-phosphatidyl-1D-myo-inositol 4,5-bisphosphate (1-16:1, 2-16:1) transport, cell envelope-cytoplasm
   1-phosphatidyl-1D-myo-inositol 4,5-bisphosphate (1-16:1, 2-16:1) [cell envelope] <-> 1-phosphatidyl-1D-myo-inositol 4,5-bisphosphate (1-16:1, 2-16:1) [cytoplasm]

16. 1-phosphatidyl-1D-myo-inositol 4,5-bisphosphate (1-18:0, 2-16:1) transport, cell envelope-cytoplasm
   1-phosphatidyl-1D-myo-inositol 4,5-bisphosphate (1-18:0, 2-16:1) [cell envelope] <-> 1-phosphatidyl-1D-myo-inositol 4,5-bisphosphate (1-18:0, 2-16:1) [cytoplasm]

17. 1-phosphatidyl-1D-myo-inositol 4,5-bisphosphate (1-18:1, 2-16:1) transport, cell envelope-cytoplasm
   1-phosphatidyl-1D-myo-inositol 4,5-bisphosphate (1-18:1, 2-16:1) [cell envelope] <-> 1-phosphatidyl-1D-myo-inositol 4,5-bisphosphate (1-18:1, 2-16:1) [cytoplasm]

18. 1-phosphatidyl-1D-myo-inositol 4,5-bisphosphate (1-16:0, 2-18:1) transport, cell envelope-cytoplasm
   1-phosphatidyl-1D-myo-inositol 4,5-bisphosphate (1-16:0, 2-18:1) [cell envelope] <-> 1-phosphatidyl-1D-myo-inositol 4,5-bisphosphate (1-16:0, 2-18:1) [cytoplasm]

19. 1-phosphatidyl-1D-myo-inositol 4,5-bisphosphate (1-16:1, 2-18:1) transport, cell envelope-cytoplasm
   1-phosphatidyl-1D-myo-inositol 4,5-bisphosphate (1-16:1, 2-18:1) [cell envelope] <-> 1-phosphatidyl-1D-myo-inositol 4,5-bisphosphate (1-16:1, 2-18:1) [cytoplasm]

20. 1-phosphatidyl-1D-myo-inositol 4,5-bisphosphate (1-18:0, 2-18:1) transport, cell envelope-cytoplasm
   1-phosphatidyl-1D-myo-inositol 4,5-bisphosphate (1-18:0, 2-18:1) [cell envelope] <-> 1-phosphatidyl-1D-myo-inositol 4,5-bisphosphate (1-18:0, 2-18:1) [cytoplasm]

21. 1-phosphatidyl-1D-myo-inositol 4,5-bisphosphate (1-18:1, 2-18:1) transport, cell envelope-cytoplasm
   1-phosphatidyl-1D-myo-inositol 4,5-bisphosphate (1-18:1, 2-18:1) [cell envelope] <-> 1-phosphatidyl-1D-myo-inositol 4,5-bisphosphate (1-18:1, 2-18:1) [cytoplasm]

22. 1-phosphatidyl-1D-myo-inositol 4-phosphate (1-16:0, 2-16:1) transport, cell envelope-cytoplasm
   1-phosphatidyl-1D-myo-inositol 4-phosphate (1-16:0, 2-16:1) [cell envelope] <-> 1-phosphatidyl-1D-myo-inositol 4-phosphate (1-16:0, 2-16:1) [cytoplasm]

23. 1-phosphatidyl-1D-myo-inositol 4-phosphate (1-16:1, 2-16:1) transport, cell envelope-cytoplasm
   1-phosphatidyl-1D-myo-inositol 4-phosphate (1-16:1, 2-16:1) [cell envelope] <-> 1-phosphatidyl-1D-myo-inositol 4-phosphate (1-16:1, 2-16:1) [cytoplasm]

24. 1-phosphatidyl-1D-myo-inositol 4-phosphate (1-18:0, 2-16:1) transport, cell envelope-cytoplasm
   1-phosphatidyl-1D-myo-inositol 4-phosphate (1-18:0, 2-16:1) [cell envelope] <-> 1-phosphatidyl-1D-myo-inositol 4-phosphate (1-18:0, 2-16:1) [cytoplasm]

25. 1-phosphatidyl-1D-myo-inositol 4-phosphate (1-18:1, 2-16:1) transport, cell envelope-cytoplasm
   1-phosphatidyl-1D-myo-inositol 4-phosphate (1-18:1, 2-16:1) [cell envelope] <-> 1-phosphatidyl-1D-myo-inositol 4-phosphate (1-18:1, 2-16:1) [cytoplasm]

26. 1-phosphatidyl-1D-myo-inositol 4-phosphate (1-16:0, 2-18:1) transport, cell envelope-cytoplasm
   1-phosphatidyl-1D-myo-inositol 4-phosphate (1-16:0, 2-18:1) [cell envelope] <-> 1-phosphatidyl-1D-myo-inositol 4-phosphate (1-16:0, 2-18:1) [cytoplasm]

27. 1-phosphatidyl-1D-myo-inositol 4-phosphate (1-16:1, 2-18:1) transport, cell envelope-cytoplasm
   1-phosphatidyl-1D-myo-inositol 4-phosphate (1-16:1, 2-18:1) [cell envelope] <-> 1-phosphatidyl-1D-myo-inositol 4-phosphate (1-16:1, 2-18:1) [cytoplasm]

28. 1-phosphatidyl-1D-myo-inositol 4-phosphate (1-18:0, 2-18:1) transport, cell envelope-cytoplasm
   1-phosphatidyl-1D-myo-inositol 4-phosphate (1-18:0, 2-18:1) [cell envelope] <-> 1-phosphatidyl-1D-myo-inositol 4-phosphate (1-18:0, 2-18:1) [cytoplasm]

29. 1-phosphatidyl-1D-myo-inositol 4-phosphate (1-18:1, 2-18:1) transport, cell envelope-cytoplasm
   1-phosphatidyl-1D-myo-inositol 4-phosphate (1-18:1, 2-18:1) [cell envelope] <-> 1-phosphatidyl-1D-myo-inositol 4-phosphate (1-18:1, 2-18:1) [cytoplasm]

Genes: HNM1, PNS1